One subsystem of AGORA2 Escherichia coli KTE127, a genome-scale metabolic model of Escherichia coli KTE127, version 2.01: 13 reactions and 11 genes.

reaction | equation | compartment | EC | gene rule | PMID
ATP:Pantothenate 4-Phosphotransferase | ATP + pantetheine <=> ADP + H+ + Pantetheine 4-phosphate | cytosol | 2.7.1.33 | 1182714.3.257_7.peg | -
Phosphopantetheine Adenylyltransferase (Ec 2.7.7.3) | ATP + H+ + Pantetheine 4-phosphate => Dephospho-CoA + Diphosphate | cytosol | - | 1182714.3.4949_15.peg | -
Dephospho Coenzyme A Kinase | ATP + Dephospho-CoA => ADP + CoA + H+ | cytosol | 2.7.1.24 | 1182714.3.872_12.peg | -
2 dehydropantoate formaldehyde lyase 3 methyl 2 oxobutanoate forming | 2-Dehydropantoate <=> 3-methyl-2-oxobutanoate + formaldehyde | cytosol | - | A1YE_RS22640 | -
3-methyl-2-oxobutanoate hydroxymethyltransferase | 3-methyl-2-oxobutanoate + H2O + 5,10-Methylenetetrahydrofolate => 2-Dehydropantoate + 5,6,7,8-Tetrahydrofolate | cytosol | 2.1.2.11 | 1182714.3.904.peg | -
2-dehydropantoate 2-reductase | 2-Dehydropantoate + H+ + NADPH => NADP+ + (R)-Pantoate | cytosol | 1.1.1.169 | 1182714.3.1240.peg | -
pantothenate synthase | beta-alanine + ATP + (R)-Pantoate => AMP + H+ + (R)-Pantothenate + Diphosphate | cytosol | 6.3.2.1 | 1182714.3.903.peg | -
Pantothenate Kinase | ATP + (R)-Pantothenate => D-4-Phosphopantothenate + ADP + H+ | cytosol | 2.7.1.33 | 1182714.3.257_7.peg | -
Phosphopantothenate-Cysteine Ligase | D-4-Phosphopantothenate + ATP + L-cysteine => N-((R)-4-Phosphopantothenoyl)-L-cysteine + AMP + H+ + Diphosphate | cytosol | 6.3.2.-, 6.3.2.5 | A1YE_RS00680 | -
Phosphopantothenoylcysteine Decarboxylase | N-((R)-4-Phosphopantothenoyl)-L-cysteine + H+ => CO2 + Pantetheine 4-phosphate | cytosol | 4.1.1.36 | 1182714.3.4954.peg | -
(R)-4-Phosphopantothenate:L-Cysteine Ligase Ec:6.3.2.5 | D-4-Phosphopantothenate + CTP + L-cysteine => N-((R)-4-Phosphopantothenoyl)-L-cysteine + CMP + H+ + Diphosphate | cytosol | 6.3.2.5 | 1182714.3.4954.peg | -
acyl-carrier protein synthase | apoprotein + CoA => acyl carrier protein + H+ + adenosine 3,5-bismonophosphate(4-) | cytosol | 2.7.8.7 | A1YE_RS06660 | -
[acyl-carrier-protein] phosphodiesterase | acyl carrier protein + H2O => apoprotein + H+ + Pantetheine 4-phosphate | cytosol | 3.1.4.14 | A1YE_RS18390 | -

Subsystem: CoA synthesis